One subsystem of SRR9275024.asm1 (Gibbons-Lab/2021_microbiome_course_data), a genome-scale metabolic model of an organism or community that the file does not name: 6 reactions and 4 genes.
The model file names no subsystems; reactions are grouped by the subsystem or pathway that their identifiers have in BiGG, VMH, KEGG or MetaCyc, so a group may be only a fragment of its pathway.

- CTP + H2O + H+ => Ammonium + UTP in the cytosol. DCTP deaminase (EC 3.5.4.13), encoded by k141_65_42.
- Reduced FMN + UTP => DUTP + FMN C17H19N4O9P + H2O in the cytosol. RNTR4_2, encoded by k141_53_193.
- 5,6-dihydrouracil + H2O => N-Carbamoyl-beta-alanine + H+ in the cytosol. Dihydropyrimidinase (EC 3.5.2.2), no gene assigned.
- N-Carbamoyl-beta-alanine + H2O + 2 H+ => Beta-Alanine + CO2 + Ammonium in the cytosol. Beta-ureidopropionase (EC 3.5.1.6), encoded by k141_25_25.
- H+ + IDP + Phosphoenolpyruvate => ITP + Pyruvate in the cytosol. Pyruvate kinase(5) (EC 2.7.1.40), encoded by k141_13_58.
- CTP + Reduced FMN => DCTP + FMN C17H19N4O9P + H2O in the cytosol. RNTR3_2, encoded by k141_53_193.

Subsystem: Pyrimidine metabolism